Organism: Rattus norvegicus
Category: Metabolic

Description:
A triglyceride (TG, triacylglycerol, TAG, or triacylglyceride) is an ester derived from glycerol and three fatty acids. Triglycerides are the main constituents of body fat in humans and other animals, as well as vegetable fat. They are also present in the blood to enable the bidirectional transference of adipose fat and blood glucose from the liver, and are a major component of human skin oils (Wikipedia). De novo biosynthesis of triglycerides is also known as the phosphatidic acid pathway, and it is mainly associated with the liver and adipose tissue. All membrane-localized enzymes are coloured dark green in the image. First, dihydroxyacetone phosphate (or glycerone phosphate) from glycolysis is used by the cytosolic enzyme glycerol-3-phosphate dehydrogenase [NAD(+)] to synthesize sn-glycerol 3-phosphate. Second, the mitochondrial outer membrane enzyme glycerol-3-phosphate acyltransferase esterifies an acyl-group to the sn-1 position of sn-glycerol 3-phosphate to form 1-acyl-sn-glycerol 3-phosphate (lysophosphatidic acid or LPA). The next three steps are localized to the endoplasmic reticulum membrane. The enzyme 1-acyl-sn-glycerol-3-phosphate acyltransferase converts LPA into phosphatidic acid (1,2-diacyl-sn-glycerol 3-phosphate) by esterifying an acyl-group to the sn-2 position of the glycerol backbone. Next, magnesium-dependent phosphatidate phosphatase catalyzes the conversion of phosphatidic acid into diacylglycerol. Last, the enzyme diacylglycerol O-acyltransferase synthesizes triacylglycerol from diacylglycerol and a fatty acyl-CoA.

Proteins:
Glycerol-3-phosphate dehydrogenase [NAD(+)] (Gpd1l, D3ZAP9); Glycerol-3-phosphate acyltransferase 2, mitochondrial (Gpat2, D3ZI76); 1-acylglycerol-3-phosphate O-acyltransferase 1; Lipin 2; Diacylglycerol O-acyltransferase 1 (Dgat1, Q9ERM3)

Metabolites:
Coenzyme A; DG(14:1(9Z)/22:1(13Z)/0:0); Dihydroxyacetone phosphate; Erucoyl-CoA; Glycerol 3-phosphate; Hydrogen Ion; LPA(14:1(9Z)/0:0); Myristoleoyl-CoA; NAD; NADH; Nervonoyl-CoA; PA(14:1(9Z)/22:1(13Z)); Phosphate; TG(14:1(9Z)/22:1(13Z)/24:1(15Z)); Water

Steps:
1. NADH + Dihydroxyacetone phosphate + Hydrogen Ion => NAD + Glycerol 3-phosphate; catalysed by Glycerol-3-phosphate dehydrogenase [NAD(+)], cytoplasmic (Gpd1l)
2. Myristoleoyl-CoA + Glycerol 3-phosphate => Coenzyme A + LPA(14:1(9Z)/0:0); catalysed by Glycerol-3-phosphate acyltransferase 2, mitochondrial (Gpat2)
3. Transport: LPA(14:1(9Z)/0:0) [Mitochondrial Outer Membrane] => LPA(14:1(9Z)/0:0) [Endoplasmic Reticulum Membrane]
4. LPA(14:1(9Z)/0:0) + Erucoyl-CoA => Coenzyme A + PA(14:1(9Z)/22:1(13Z)); catalysed by 1-acylglycerol-3-phosphate O-acyltransferase 1
5. Water + PA(14:1(9Z)/22:1(13Z)) => DG(14:1(9Z)/22:1(13Z)/0:0) + Phosphate; catalysed by Lipin 2
6. Nervonoyl-CoA + DG(14:1(9Z)/22:1(13Z)/0:0) => Coenzyme A + TG(14:1(9Z)/22:1(13Z)/24:1(15Z)); catalysed by Diacylglycerol O-acyltransferase (Dgat1)

Linked pathways:
Glycolysis via Dihydroxyacetone phosphate

Pathway: De Novo Triacylglycerol Biosynthesis TG(14:1(9Z)/22:1(13Z)/24:1(15Z)) (SMP0088727, PW089746)